One subsystem of AGORA2 Staphylococcus aureus KLT6, a genome-scale metabolic model of Staphylococcus aureus KLT6, version 2.01: 5 reactions and 7 genes.

1. Acetoacetyl Coenzyme A:Acetate Coa-Transferase, EC 6.2.1.16
   Acetoacetate + ATP + CoA → Acetoacetyl-CoA + AMP + Diphosphate  (cytosol)
   Genes: unknown gene and (H059_RS1000000210555 or H059_RS1000000210295 or H059_RS1000000212180)
   Rhea 16120; KEGG R01357; MetaNetX MNXR95136

2. 2-Oxobutanoate formate lyase, EC 2.3.1.54
   2-Oxobutanoate + CoA → Formate + Propanoyl-CoA  (cytosol)
   Genes: H059_RS1000000210500
   MetaNetX MNXR3938

3. Phosphate acetyltransferase, EC 2.3.1.8
   phosphate + Propanoyl-CoA → CoA + Propanoyl phosphate  (cytosol)
   Genes: H059_RS1000000212240
   MetaNetX MNXR4501

4. Propionate kinase, EC 2.7.2.1
   ADP + Propanoyl phosphate ⇌ ATP + Propionate  (cytosol)
   Genes: H059_RS1000000217615
   MetaNetX MNXR4375

5. Acetate Coenzyme A Ligase (ADP-Forming), EC 6.2.1.13
   ATP + CoA + Propionate → ADP + phosphate + Propanoyl-CoA  (cytosol)
   Genes: unknown gene and H059_RS1000000217745
   MetaNetX MNXR95221

Genes: H059_RS1000000210555, H059_RS1000000210295, H059_RS1000000212180, H059_RS1000000217745, H059_RS1000000210500, H059_RS1000000217615, H059_RS1000000212240

Subsystem: Propanoate metabolism